Cardiolipin Biosynthesis CL(18:1(9Z)/18:1(11Z)/20:4(5Z,8Z,11Z,14Z)/18:0) (SMP0094473, PW095494)

Organism: Rattus norvegicus
Category: Metabolic

Summary:
Cardiolipin (CL) is an important component of the inner mitochondrial membrane where it constitutes about 20% of the total lipid composition. It is essential for the optimal function of numerous enzymes that are involved in mitochondrial energy metabolism (Wikipedia). Cardiolipin biosynthesis occurs mainly in the mitochondria, but there also exists an alternative synthesis route for CDP-diacylglycerol that takes place in the endoplasmic reticulum. This second route may supplement this pathway. All membrane-localized enzymes are coloured dark green in the image. First, dihydroxyacetone phosphate (or glycerone phosphate) from glycolysis is used by the cytosolic enzyme glycerol-3-phosphate dehydrogenase [NAD(+)] to synthesize sn-glycerol 3-phosphate. Second, the mitochondrial outer membrane enzyme glycerol-3-phosphate acyltransferase esterifies an acyl-group to the sn-1 position of sn-glycerol 3-phosphate to form 1-acyl-sn-glycerol 3-phosphate (lysophosphatidic acid or LPA). Third, the enzyme 1-acyl-sn-glycerol-3-phosphate acyltransferase converts LPA into phosphatidic acid (PA or 1,2-diacyl-sn-glycerol 3-phosphate) by esterifying an acyl-group to the sn-2 position of the glycerol backbone. PA is then transferred to the inner mitochondrial membrane to continue cardiolipin synthesis. Fourth, magnesium-dependent phosphatidate cytidylyltransferase catalyzes the conversion of PA into CDP-diacylglycerol. Fifth, CDP-diacylglycerol--glycerol-3-phosphate 3-phosphatidyltransferase synthesizes phosphatidylglycerophosphate (PGP). Sixth, phosphatidylglycerophosphatase and protein-tyrosine phosphatase dephosphorylates PGP to form phosphatidylglycerol (PG). Last, cardiolipin synthase catalyzes the synthesis of cardiolipin by transferring a phosphatidyl group from a second CDP-diacylglycerol to PG. It requires a divalent metal cation cofactor.

Proteins:
Phosphatidate cytidylyltransferase (Cds2, G3V8W2); Phosphatidylglycerophosphatase and protein-tyrosine phosphatase 1 (Ptpmt1, G3V7B6); CDP-diacylglycerol--glycerol-3-phosphate 3-phosphatidyltransferase (Pgs1, D4A5W8); Cardiolipin synthase (CMP-forming) (Crls1, Q5U2V5); Glycerol-3-phosphate dehydrogenase [NAD(+)] (Gpd1l, D3ZAP9); Glycerol-3-phosphate acyltransferase 2, mitochondrial (Gpat2, D3ZI76); 1-acylglycerol-3-phosphate O-acyltransferase 1

Metabolites:
CDP-DG(18:1(9Z)/18:1(11Z)); CDP-DG(20:4(5Z,8Z,11Z,14Z)/18:0); CL(18:1(9Z)/18:1(11Z)/20:4(5Z,8Z,11Z,14Z)/18:0); Coenzyme A; Cytidine monophosphate; Cytidine triphosphate; Dihydroxyacetone phosphate; Glycerol 3-phosphate; Hydrogen Ion; LPA(18:1(9Z)/0:0); NAD; NADH; Oleoyl-CoA; PA(18:1(9Z)/18:1(11Z)); PG(18:1(9Z)/18:1(11Z)); PGP(18:1(9Z)/18:1(11Z)); Phosphate; Pyrophosphate; Water; cis-Vaccenoyl-CoA

Reactions:
1. NADH + Dihydroxyacetone phosphate + Hydrogen Ion => NAD + Glycerol 3-phosphate; catalyst: Glycerol-3-phosphate dehydrogenase [NAD(+)], cytoplasmic (Gpd1l)
2. Oleoyl-CoA + Glycerol 3-phosphate => Coenzyme A + LPA(18:1(9Z)/0:0); catalyst: Glycerol-3-phosphate acyltransferase 2, mitochondrial (Gpat2)
3. LPA(18:1(9Z)/0:0) + cis-Vaccenoyl-CoA => Coenzyme A + PA(18:1(9Z)/18:1(11Z)); catalyst: 1-acylglycerol-3-phosphate O-acyltransferase 1
4. Transport: PA(18:1(9Z)/18:1(11Z)) [Mitochondrial Outer Membrane] => PA(18:1(9Z)/18:1(11Z)) [Mitochondrial Inner Membrane]
5. Cytidine triphosphate + PA(18:1(9Z)/18:1(11Z)) => CDP-DG(18:1(9Z)/18:1(11Z)) + Pyrophosphate; catalyst: Phosphatidate cytidylyltransferase (Cds2); EC 2.7.7.41
6. CDP-DG(18:1(9Z)/18:1(11Z)) + Glycerol 3-phosphate => Cytidine monophosphate + PGP(18:1(9Z)/18:1(11Z)); catalyst: CDP-diacylglycerol--glycerol-3-phosphate 3-phosphatidyltransferase (Pgs1); EC 2.7.8.5
7. Water + PGP(18:1(9Z)/18:1(11Z)) => PG(18:1(9Z)/18:1(11Z)) + Phosphate; catalyst: Phosphatidylglycerophosphatase and protein-tyrosine phosphatase 1 (Ptpmt1)
8. CDP-DG(20:4(5Z,8Z,11Z,14Z)/18:0) + PG(18:1(9Z)/18:1(11Z)) => Cytidine monophosphate + CL(18:1(9Z)/18:1(11Z)/20:4(5Z,8Z,11Z,14Z)/18:0); catalyst: Cardiolipin synthase (CMP-forming) (Crls1)

Linked pathways:
Glycolysis via Dihydroxyacetone phosphate